One subsystem of 2702.173 (emmamglass/Gardnerella_Pangenome), a genome-scale metabolic model of Gardnerella vaginalis: 36 reactions and 7 genes.
The model file names no subsystems; reactions are grouped by the subsystem or pathway that their identifiers have in BiGG, VMH, KEGG or MetaCyc, so a group may be only a fragment of its pathway.
The model names genes by KEGG entries, such as gva:HMPREF0424_1199. These are probably homologs, not this organism's own genes.

reaction | equation | compartment | EC | gene rule | PMID
ACCOACr | ATP + Acetyl-CoA + H2CO3 → Malonyl-CoA + ADP + Phosphate + H+ | cytosol | 6.4.1.2 | gva:HMPREF0424_1199 | -
FabD | H+ + Malonyl-CoA + ACP ⇌ CoA + Malonyl-acyl-carrierprotein- | cytosol | 2.3.1.39, 2.3.1.85, 2.3.1.86 | gva:HMPREF0424_1197 | -
3-oxoacyl-[acyl-carrier-protein] synthase | Myristoyl-ACP + Malonyl-acyl-carrierprotein- ⇌ CO2 + 3-oxohexadecanoyl-acp + ACP | cytosol | 2.3.1.179, 2.3.1.180, 2.3.1.41 | gva:HMPREF0424_1197 | -
(3R)-3-Hydroxypalmitoyl-[acyl-carrier-protein]:NADP+ oxidoreductase | R-3-hydroxypalmitoyl-acyl-carrierprotein- + NADP + 2 H+ ⇌ 3-oxohexadecanoyl-acp + NADPH | cytosol | 1.1.1.100, 2.3.1.85, 2.3.1.86 | dwd:DSCW_59070 or gva:HMPREF0424_1197 | -
Acetoacetyl-[Acyl-Carrier Protein] Synthase | Acetyl-ACP + Malonyl-acyl-carrierprotein- ⇌ CO2 + Acetoacetyl-ACP + ACP | cytosol | 2.3.1.179, 2.3.1.180, 2.3.1.41 | gva:HMPREF0424_1197 | -
(3R)-3-Hydroxybutanoyl-[acyl-carrier protein]:NADP+ oxidoreductase | (R)-3-Hydroxybutanoyl-[acyl-carrier protein] + NADP ⇌ Acetoacetyl-ACP + NADPH | cytosol | 1.1.1.100, 2.3.1.85, 2.3.1.86 | dwd:DSCW_59070 or gva:HMPREF0424_1197 | -
3-Oxoacyl-[Acyl-Carrier-Protein] Synthase Homolog | hexadecanoyl-acp + H+ + Malonyl-acyl-carrierprotein- ⇌ CO2 + ACP + 3-Oxostearoyl-[acp] | cytosol | 2.3.1.-, 2.3.1.179, 2.3.1.41 | gva:HMPREF0424_1197 | -
Beta-Ketoacyl-Acp Synthetase | Dodecanoyl-ACP + Malonyl-acyl-carrierprotein- ⇌ CO2 + 3-oxotetradecanoyl-acp + ACP | cytosol | 2.3.1.179, 2.3.1.180, 2.3.1.41 | gva:HMPREF0424_1197 | -
3-Oxo-Meristoyl-[Acyl-Carrier Protein] Reductase | HMA + NADP ⇌ 3-oxotetradecanoyl-acp + NADPH | cytosol | 1.1.1.100, 2.3.1.85, 2.3.1.86 | dwd:DSCW_59070 or gva:HMPREF0424_1197 | -
3-oxo-dodecanoyl-[acyl-carrier protein] synthase | Decanoyl-ACP + Malonyl-acyl-carrierprotein- ⇌ CO2 + 3-oxododecanoyl-acp + ACP | cytosol | 2.3.1.179, 2.3.1.180, 2.3.1.41 | gva:HMPREF0424_1197 | -
3-Oxo-Dodecanoyl-[Acyl-Carrier Protein] Reductase | D-3-Hydroxydodecanoyl-[acp] + NADP ⇌ 3-oxododecanoyl-acp + NADPH | cytosol | 1.1.1.100, 2.3.1.85, 2.3.1.86 | dwd:DSCW_59070 or gva:HMPREF0424_1197 | -
3-oxo-decanoyl-[acyl-carrier protein] synthase | Octanoyl-ACP + Malonyl-acyl-carrierprotein- ⇌ CO2 + 3-oxodecanoyl-acp + ACP | cytosol | 2.3.1.179, 2.3.1.180, 2.3.1.41 | gva:HMPREF0424_1197 | -
(3R)-3-Hydroxydecanoyl-[acyl-carrier-protein]:NADP+ oxidoreductase | (R)-3-Hydroxydecanoyl-[acyl-carrier protein] + NADP ⇌ 3-oxodecanoyl-acp + NADPH + H+ | cytosol | 1.1.1.100, 2.3.1.85, 2.3.1.86 | dwd:DSCW_59070 or gva:HMPREF0424_1197 | -
3-oxoacyl-[acyl-carrier-protein] synthase III, beta-ketoacyl-ACP synthase III / 3-ketoacyl-acyl carrier protein synthase III (KAS III) | Acetyl-CoA + ACP ⇌ CoA + Acetyl-ACP | cytosol | 2.3.1.179, 2.3.1.180, 2.3.1.38 | gva:HMPREF0424_1197 | -
3-oxo-hexanoyl-[acyl-carrier protein] synthase | Butyryl-ACP + Malonyl-acyl-carrierprotein- ⇌ CO2 + 3-Oxohexanoyl-[acp] + ACP | cytosol | 2.3.1.179, 2.3.1.180, 2.3.1.41 | gva:HMPREF0424_1197 | -
3-Hydroxyhexanoyl-[Acyl-Carrier Protein] Reductase | D-3-Hydroxyhexanoyl-[acp] + NADP ⇌ 3-Oxohexanoyl-[acp] + NADPH | cytosol | 1.1.1.100, 2.3.1.85, 2.3.1.86 | dwd:DSCW_59070 or gva:HMPREF0424_1197 | -
3-oxo-octanoyl-[acyl-carrier protein] synthase | H+ + Hexanoyl-ACP + Malonyl-acyl-carrierprotein- ⇌ CO2 + 3-oxooctanoyl-acp + ACP | cytosol | 2.3.1.179, 2.3.1.180, 2.3.1.41 | gva:HMPREF0424_1197 | -
(3R)-3-Hydroxyoctanoyl-[acyl-carrier-protein]:NADP+ oxidoreductase | (R)-3-Hydroxyoctanoyl-[acyl-carrier protein] + NADP ⇌ 3-oxooctanoyl-acp + NADPH + H+ | cytosol | 1.1.1.100, 2.3.1.85, 2.3.1.86 | dwd:DSCW_59070 or gva:HMPREF0424_1197 | -
3-oxoacyl-[acyl-carrier-protein] reductase | 3-Oxostearoyl-[acp] + NADPH + H+ ⇌ 3-Hydroxystearoyl-[acp] + NADP | cytosol | 1.1.1.100 | dwd:DSCW_59070 or gva:HMPREF0424_1197 | -
3-Hydroxyacyl-Thioester Dehydratase | 3-Hydroxystearoyl-[acp] ⇌ (2E)-Octadecenoyl-[acp] + H2O | cytosol | 4.2.1.- | gva:HMPREF0424_1197 | -
Trans-Octadec-2-Enoyl-[Acyl-Carrier-Protein] Reductase | Stearoyl-[acyl-carrier protein] + NAD ⇌ NADH + H+ + (2E)-Octadecenoyl-[acp] | cytosol | 1.3.1.-, 1.3.1.9 | gva:HMPREF0424_1197 or sgy:Sgly_3035 | -
Acyl-Coenzyme A Ligase | Palmitate + ATP + CoA → Palmitoyl-CoA + PPi + AMP + H+ | cytosol | 6.2.1.3 | gva:HMPREF0424_0949 or gva:HMPREF0424_0860 or gva:HMPREF0424_0812 | -
Trans Dodec-2-Enoyl-[Acp] Reductase | Dodecanoyl-ACP + NAD ⇌ (2E)-Dodecenoyl-[acp] + NADH + 2 H+ | cytosol | 1.3.1.9, 2.3.1.86 | gva:HMPREF0424_1197 or sgy:Sgly_3035 | -
Fatty-Acid Synthase | D-3-Hydroxydodecanoyl-[acp] ⇌ H2O + (2E)-Dodecenoyl-[acp] | cytosol | 2.3.1.85, 2.3.1.86, 4.2.1.58 | gva:HMPREF0424_1197 | -
2enoyl-acp reductase (c10:0) | Decanoyl-ACP + NAD ⇌ (2E)-Decenoyl-[acp] + NADH + 2 H+ | cytosol | 1.3.1.9, 2.3.1.86 | gva:HMPREF0424_1197 or sgy:Sgly_3035 | -
Fatty-Acid Synthase | (R)-3-Hydroxydecanoyl-[acyl-carrier protein] ⇌ H2O + H+ + (2E)-Decenoyl-[acp] | cytosol | 2.3.1.85, 2.3.1.86, 4.2.1.58 | gva:HMPREF0424_1197 | -
Fatty-Acid Synthase | (R)-3-Hydroxyoctanoyl-[acyl-carrier protein] ⇌ (2E)-Octenoyl-[acp] + H2O | cytosol | 2.3.1.85, 2.3.1.86, 4.2.1.58 | gva:HMPREF0424_1197 | -
Trans Oct-2-Enoyl-[Acp] Reductase | Octanoyl-ACP + NAD ⇌ NADH + H+ + (2E)-Octenoyl-[acp] | cytosol | 1.3.1.9, 2.3.1.86 | gva:HMPREF0424_1197 or sgy:Sgly_3035 | -
Fatty-Acid Synthase | HMA ⇌ (2E)-Tetradecenoyl-[acp] + H2O | cytosol | 2.3.1.85, 2.3.1.86, 4.2.1.59 | gva:HMPREF0424_1197 | -
C-acyltransferase(decarboxylating, oxoacyl- and enoyl-reducing) | NAD + Myristoyl-ACP ⇌ NADH + 2 H+ + (2E)-Tetradecenoyl-[acp] | cytosol | 1.3.1.9, 2.3.1.86 | gva:HMPREF0424_1197 or sgy:Sgly_3035 | -
2enoyl-acp reductase (c16:0) | NAD + hexadecanoyl-acp ⇌ (2E)-Hexadecenoyl-[acp] + NADH + H+ | cytosol | 1.3.1.9, 2.3.1.86 | gva:HMPREF0424_1197 or sgy:Sgly_3035 | -
Fatty-Acid Synthase | 2 H+ + R-3-hydroxypalmitoyl-acyl-carrierprotein- ⇌ H2O + (2E)-Hexadecenoyl-[acp] | cytosol | 2.3.1.85, 2.3.1.86, 4.2.1.61 | gva:HMPREF0424_1197 | -
Trans Hex-2-Enoyl-[Acp]-Reductase | Hexanoyl-ACP + NAD ⇌ (2E)-Hexenoyl-[acp] + NADH + H+ | cytosol | 1.3.1.9, 2.3.1.86 | gva:HMPREF0424_1197 or sgy:Sgly_3035 | -
Fatty-Acid Synthase | D-3-Hydroxyhexanoyl-[acp] ⇌ H2O + (2E)-Hexenoyl-[acp] | cytosol | 2.3.1.85, 2.3.1.86, 4.2.1.58 | gva:HMPREF0424_1197 | -
2enoyl-acp reductase (c4:0) | Butyryl-ACP + NAD ⇌ But-2-enoyl-[acyl-carrier protein] + NADH + 2 H+ | cytosol | 1.3.1.9, 2.3.1.86 | gva:HMPREF0424_1197 or sgy:Sgly_3035 | -
Crotonoyl-[Acyl-Carrier-Protein] Hydratase | (R)-3-Hydroxybutanoyl-[acyl-carrier protein] ⇌ H2O + But-2-enoyl-[acyl-carrier protein] | cytosol | 4.2.1.58 | gva:HMPREF0424_1197 | -

Subsystem: Fatty acid biosynthesis